Drug metabolism in Homo sapiens (part 3 of 4)
Subsystem of blankName (saracardoso/Metabolic_Models), a genome-scale metabolic model of Homo sapiens. It holds 572 reactions and 55 genes.

- 4-OH-midazolam-glucuronide [endoplasmic reticulum] => 4-OH-midazolam-glucuronide [cytosol]. 4HMDGLUCitr, no gene assigned. Closed in the default model.
- H+ + NADPH + O2 + Midazolam => H2O + NADP+ + 4-OH-midazolam in the endoplasmic reticulum. oxidation of midazolam to 4-OH-midazolam in hepatocytes (EC 1.14.13.-, 1.14.14.1), encoded by CYP3A5 or CYP3A4. PMID 8689807, 3196361, 8185679, 18256203, 17635335. Closed in the default model.
- 4-OH-midazolam [endoplasmic reticulum] => 4-OH-midazolam [cytosol]. 4OHMDZitr, no gene assigned. Closed in the default model.
- 4-OH-midazolam [cytosol] => 4-OH-midazolam [extracellular]. efflux of 4-OH-midazolam into hepatic vein, no gene assigned. PMID 18256203, 7199324. Closed in the default model.
- H+ + NADPH + O2 + triol metabolite of pravastatin => 2 H2O + NADP+ + 3-keto-5,6,-dihydroxy-pravastatin in the endoplasmic reticulum. oxidation of triol metabolite to 3-keto-5,6,-dihydroxy-pravastatin in hepatocytes (EC 1.14.13.-), encoded by CYP3A4. PMID 9929499, 1680649, 9804052, 11192474. Closed in the default model.
- 3-keto-5,6,-dihydroxy-pravastatin [endoplasmic reticulum] => 3-keto-5,6,-dihydroxy-pravastatin [cytosol]. 56DHPVSitr, no gene assigned. Closed in the default model.
- ATP [cytosol] + H2O [cytosol] + 3-keto-5,6,-dihydroxy-pravastatin [cytosol] => ADP [cytosol] + H+ [cytosol] + Pi [cytosol] + 3-keto-5,6,-dihydroxy-pravastatin [extracellular]. efflux of 3-keto-5,6,-dihydroxy-pravastatin into bile, encoded by ABCC2 or ABCB11 or ABCG2. PMID 16714062, 17177112. Closed in the default model.
- 3-keto-5,6,-dihydroxy-pravastatin [cytosol] => 3-keto-5,6,-dihydroxy-pravastatin [extracellular]. exit of 3-keto-5,6,-dihydroxy-pravastatin into hepatic vein, no gene assigned. PMID 1680649, 11192473, 9804052, 16714062, 18563955. Closed in the default model.
- UDP-glucuronate + 5-hydroxy-fluvastatin => H+ + UDP + 5-hydroxy-fluvastatin-glucuronide in the endoplasmic reticulum. glucuronidation of 5-hydroxy-fluvastatin, no gene assigned. PMID 8104114. Closed in the default model.
- H+ + NADPH + O2 + fluvastatin => H2O + NADP+ + 5-hydroxy-fluvastatin in the endoplasmic reticulum. oxidation of fluvastatin to 5-hydroxy-fluvastatin in hepatocytes (EC 1.14.13.-, 1.14.14.1), encoded by CYP2D6 or CYP2C9 or CYP2C8 or CYP3A4. PMID 10064574, 11368292, 8104114, 9804052. Closed in the default model.
- UDP-glucuronate + 5-hydroxy-fluvastatin => H+ + UDP + 6-hydroxy-fluvastatin-glucuronide in the endoplasmic reticulum. glucuronidation of 6-hydroxy-fluvastatin, no gene assigned. PMID 8104114. Closed in the default model.
- 5-hydroxy-fluvastatin [endoplasmic reticulum] => 5-hydroxy-fluvastatin [cytosol]. 5OHFVSitr, no gene assigned. Closed in the default model.
- ATP [cytosol] + H2O [cytosol] + 5-hydroxy-fluvastatin [cytosol] => ADP [cytosol] + H+ [cytosol] + Pi [cytosol] + 5-hydroxy-fluvastatin [extracellular]. efflux of 5-hydroxy-fluvastatin into bile for excretion into faeces, no gene assigned. Closed in the default model.
- ATP [cytosol] + H2O [cytosol] + 6-alpha-OH-gliclazide [cytosol] => ADP [cytosol] + H+ [cytosol] + Pi [cytosol] + 6-alpha-OH-gliclazide [extracellular]. excretion of 6-alpha-OH-gliclazide into bile, no gene assigned. PMID 1794262. Closed in the default model.
- H+ + NADPH + O2 + Gliclazide => H2O + NADP+ + 6-alpha-OH-gliclazide in the endoplasmic reticulum. oxidation of gliclazide to 6-alpha-OH-gliclazide in hepatocytes, no gene assigned. PMID 18204476, 1794262, 17517049, 8825191, 3984386. Closed in the default model.
- 6-alpha-OH-gliclazide [endoplasmic reticulum] => 6-alpha-OH-gliclazide [cytosol]. 6AHGLZitr, no gene assigned. Closed in the default model.
- 6-alpha-OH-gliclazide [cytosol] => 6-alpha-OH-gliclazide [extracellular]. excretion of 6-alpha-OH-gliclazide into hepatic vein, no gene assigned. PMID 8825191. Closed in the default model.
- ATP [cytosol] + H2O [cytosol] + 6-beta-OH-gliclazide [cytosol] => ADP [cytosol] + H+ [cytosol] + Pi [cytosol] + 6-beta-OH-gliclazide [extracellular]. excretion of 6-beta-OH-gliclazide into bile, no gene assigned. PMID 1794262. Closed in the default model.
- ATP [cytosol] + H2O [cytosol] + 6-beta-OH-gliclazide-glucuronide [cytosol] => ADP [cytosol] + H+ [cytosol] + Pi [cytosol] + 6-beta-OH-gliclazide-glucuronide [extracellular]. excretion of 6-beta-OH-gliclazide-glucuronide into bile, no gene assigned. PMID 1794262. Closed in the default model.
- UDP-glucuronate + 6-beta-OH-gliclazide => H+ + UDP + 6-beta-OH-gliclazide-glucuronide in the endoplasmic reticulum. glucuronidation of 6-beta-OH-gliclazide-glucuronide in hepatocytes, no gene assigned. PMID 3984386. Closed in the default model.
- 6-beta-OH-gliclazide-glucuronide [endoplasmic reticulum] => 6-beta-OH-gliclazide-glucuronide [cytosol]. 6BHGLZGLCitr, no gene assigned. Closed in the default model.
- 6-beta-OH-gliclazide-glucuronide [cytosol] => 6-beta-OH-gliclazide-glucuronide [extracellular]. excretion of 6-beta-OH-gliclazide-glucuronide into hepatic vein, no gene assigned. PMID 8825191. Closed in the default model.
- H+ + NADPH + O2 + Gliclazide => H2O + NADP+ + 6-beta-OH-gliclazide in the endoplasmic reticulum. oxidation of gliclazide to 6-beta-OH-gliclazide in hepatocytes (EC 1.14.13.-, 1.14.14.1), encoded by CYP2D6 or CYP2C9 or CYP2C8 or CYP2C19. PMID 18204476, 1794262, 17517049, 8825191, 3984386. Closed in the default model.
- 6-beta-OH-gliclazide [endoplasmic reticulum] => 6-beta-OH-gliclazide [cytosol]. 6BHGLZitr, no gene assigned. Closed in the default model.
- 6-beta-OH-gliclazide [cytosol] => 6-beta-OH-gliclazide [extracellular]. excretion of 6-beta-OH-gliclazide into hepatic vein, no gene assigned. PMID 8825191. Closed in the default model.
- NADPH + 2 O2 + 6'-exomethylene-simvastatin-lactone form => H2O2 + NADP+ + 6'-beta-carboxy-simvastatin-lactone form in the endoplasmic reticulum. oxidation of 6-exomethylene simvastatin to 6-beta-hydroxy carboxy simvastatin lactone form (EC 1.14.13.-, 1.14.14.1), encoded by CYP2D6 or CYP3A5 or CYP2C8 or CYP3A4. PMID 9321523, 9804052, 1976071, 1971563, 15998357, 9217719, 16388406. Closed in the default model.
- ATP [cytosol] + H2O [cytosol] + 6-epipravastatin [cytosol] => ADP [cytosol] + H+ [cytosol] + Pi [cytosol] + 6-epipravastatin [extracellular]. efflux of 6-epipravastatin into bile, encoded by ABCC2 or ABCB11 or ABCG2. PMID 16714062, 17177112. Closed in the default model.
- HCO3- [cytosol] + 6-epipravastatin [extracellular] => HCO3- [extracellular] + 6-epipravastatin [cytosol]. uptake of 6-epi-pravastatin by hepatocytes, encoded by SLCO1B1 or SLCO2B1. PMID 17177112. Closed in the default model.
- 6-epipravastatin [cytosol] => 6-epipravastatin [extracellular]. 6-epi-pravastatin exit into portal blood, no gene assigned. PMID 11192473. Closed in the default model.
- pravastatin => 6-epipravastatin in the cytosol. isomerization of pravastatin to 6-epi-pravastatin in hepatocytes, no gene assigned. PMID 9929499, 1680649, 11192473, 9804052. Closed in the default model.
- H+ + H2O + NADPH + O2 + 6'-exomethylene-simvastatin-lactone form => H2O2 + NADP+ + 6'-beta-hydroxy-methyl-simvastatin-lactone form in the endoplasmic reticulum. oxidation of 6-exomethylene simvastatin to 6-beta-hydroxy methyl simvastatin (EC 1.14.13.-, 1.14.14.1), encoded by CYP2D6 or CYP3A5 or CYP2C8 or CYP3A4. PMID 9321523, 9804052, 1976071, 1971563, 15998357, 9217719, 16388406. Closed in the default model.
- H2O + 6'-beta-hydroxy simvastatin lactone => H+ + 6'-beta-hydroxy simvastatin acid in the cytosol. conversion of 6-beta-hydroxy simvastatin lactone to acid form (EC 3.1.1.2), encoded by PON3. PMID 1976071, 9321523. Closed in the default model.
- ATP [cytosol] + H2O [cytosol] + 6'-beta-hydroxy simvastatin acid [cytosol] => ADP [cytosol] + H+ [cytosol] + Pi [cytosol] + 6'-beta-hydroxy simvastatin acid [extracellular]. efflux of 6-beta-hydroxy simvastatin acid into bile, no gene assigned. Closed in the default model.
- H+ + NADPH + O2 + simvastatin lactone form => H2O + NADP+ + 6'-beta-hydroxy simvastatin lactone in the endoplasmic reticulum. oxidation of simvastatin to 6-beta-hydroxy simvastatin (EC 1.14.13.-, 1.14.14.1), encoded by CYP2D6 or CYP3A5 or CYP2C8 or CYP3A4. PMID 9321523, 9804052, 1976071, 1971563, 15998357, 9217719, 16388406. Closed in the default model.
- 6'-beta-hydroxy simvastatin lactone [endoplasmic reticulum] => 6'-beta-hydroxy simvastatin lactone [cytosol]. 6HSMVitr, no gene assigned. Closed in the default model.
- H+ + NADPH + O2 + simvastatin lactone form => 2 H2O + NADP+ + 6'-exomethylene-simvastatin-lactone form in the endoplasmic reticulum. oxidation of simvastatin to 6-exomethylene lactone form (EC 1.14.13.-, 1.14.14.1), encoded by CYP2D6 or CYP3A5 or CYP2C8 or CYP3A4. PMID 9321523, 9804052, 1976071, 1971563, 15998357, 9217719, 16388406. Closed in the default model.
- H+ + NADPH + O2 + fluvastatin => H2O + NADP+ + 6-hydroxy-fluvastatin in the endoplasmic reticulum. oxidation of fluvastatin to 6-hydroxy-fluvastatin in hepatocytes (EC 1.14.13.-), encoded by CYP2C9. PMID 10064574, 11368292, 8104114, 9804052. Closed in the default model.
- ATP [cytosol] + H2O [cytosol] + 7-alpha-OH-gliclazide [cytosol] => ADP [cytosol] + H+ [cytosol] + Pi [cytosol] + 7-alpha-OH-gliclazide [extracellular]. excretion of 7-alpha-OH-gliclazide into bile, no gene assigned. PMID 1794262. Closed in the default model.
- H+ + NADPH + O2 + Gliclazide => H2O + NADP+ + 7-alpha-OH-gliclazide in the endoplasmic reticulum. oxidation of gliclazide to 7-alpha-OH-gliclazide in hepatocytes, no gene assigned. PMID 18204476, 1794262, 17517049, 8825191, 3984386. Closed in the default model.
- 7-alpha-OH-gliclazide [endoplasmic reticulum] => 7-alpha-OH-gliclazide [cytosol]. 7AHGLZitr, no gene assigned. Closed in the default model.
- 7-alpha-OH-gliclazide [cytosol] => 7-alpha-OH-gliclazide [extracellular]. excretion of 7-alpha-OH-gliclazide into hepatic vein, no gene assigned. PMID 8825191. Closed in the default model.
- ATP [cytosol] + H2O [cytosol] + 7-beta-OH-gliclazide [cytosol] => ADP [cytosol] + H+ [cytosol] + Pi [cytosol] + 7-beta-OH-gliclazide [extracellular]. excretion of 7-beta-OH-gliclazide into bile, no gene assigned. PMID 1794262. Closed in the default model.
- ATP [cytosol] + H2O [cytosol] + 7-beta-OH-gliclazide-glucuronide [cytosol] => ADP [cytosol] + H+ [cytosol] + Pi [cytosol] + 7-beta-OH-gliclazide-glucuronide [extracellular]. excretion of 7-beta-OH-gliclazide-glucuronide into bile, no gene assigned. PMID 1794262. Closed in the default model.
- UDP-glucuronate + 7-beta-OH-gliclazide => H+ + UDP + 7-beta-OH-gliclazide-glucuronide in the endoplasmic reticulum. glucuronidation of 7-beta-OH-gliclazide-glucuronide in hepatocytes, no gene assigned. PMID 3984386. Closed in the default model.
- 7-beta-OH-gliclazide-glucuronide [endoplasmic reticulum] => 7-beta-OH-gliclazide-glucuronide [cytosol]. 7BHGLZGLCitr, no gene assigned. Closed in the default model.
- 7-beta-OH-gliclazide-glucuronide [cytosol] => 7-beta-OH-gliclazide-glucuronide [extracellular]. excretion of 7-beta-OH-gliclazide-glucuronide into hepatic vein, no gene assigned. PMID 8825191. Closed in the default model.
- H+ + NADPH + O2 + Gliclazide => H2O + NADP+ + 7-beta-OH-gliclazide in the endoplasmic reticulum. oxidation of gliclazide to 7-beta-OH-gliclazide in hepatocytes (EC 1.14.13.-, 1.14.14.1), encoded by CYP2C9 or CYP2C8 or CYP2C19. PMID 18204476, 1794262, 17517049, 8825191, 3984386. Closed in the default model.
- 7-beta-OH-gliclazide [endoplasmic reticulum] => 7-beta-OH-gliclazide [cytosol]. 7BHGLZitr, no gene assigned. Closed in the default model.
- 7-beta-OH-gliclazide [cytosol] => 7-beta-OH-gliclazide [extracellular]. excretion of 7-beta-OH-gliclazide into hepatic vein, no gene assigned. PMID 8825191. Closed in the default model.
- ATP [cytosol] + H2O [cytosol] + acetaminophen/paracetamol [cytosol] => ADP [cytosol] + H+ [cytosol] + Pi [cytosol] + acetaminophen/paracetamol [extracellular]. efflux of acetaminophen by P-gp from the enterocytes into lumen (EC 3.6.3.44), encoded by ABCB1. PMID 16930294, 20955690. Closed in the default model.
- acetaminophen/paracetamol [extracellular] => acetaminophen/paracetamol [cytosol]. uptake of acetaminophen by enterocytes, no gene assigned. PMID 8165189, 34689. Closed in the default model.
- acetaminophen/paracetamol [cytosol] => acetaminophen/paracetamol [endoplasmic reticulum]. ACMPitr, no gene assigned. Closed in the default model.
- UDP-glucuronate + acetaminophen/paracetamol => H+ + UDP + Acetaminophen glucuronide in the endoplasmic reticulum. glucuronidation of acetaminophen in hepatocytes (EC 2.4.1.17), encoded by UGT1A6 or UGT1A9 or UGT1A1. PMID 11714888, 11215692. Closed in the default model.
- Acetaminophen glucuronide [endoplasmic reticulum] => Acetaminophen glucuronide [cytosol]. ACMPGLUitr, no gene assigned. Closed in the default model.
- ATP [cytosol] + H2O [cytosol] + Acetaminophen glucuronide [cytosol] => ADP [cytosol] + H+ [cytosol] + Pi [cytosol] + Acetaminophen glucuronide [extracellular]. efflux of acetaminophen-glucuronide-conjugate from enterocytes into portal blood, encoded by ABCC3. Closed in the default model.
- ATP [cytosol] + H2O [cytosol] + Acetaminophen glucuronide [extracellular] => ADP [cytosol] + H+ [cytosol] + Pi [cytosol] + Acetaminophen glucuronide [cytosol]. uptake of acetaminophen-glucuronide-conjugate by the hepatocytes, encoded by ABCC3. Closed in the default model.
- H+ + NADPH + O2 + acetaminophen/paracetamol => 2 H2O + NADP+ + NAPQI in the endoplasmic reticulum. NAPQIhr, no gene assigned. Closed in the default model.
- 5 H+ + 6 NADPH + O2 + SAM + NAPQI + PAPS => 5 H2O + 6 NADP+ + SAH + thiomethyl-conjugate-acetaminophen + PAP in the endoplasmic reticulum. TMACMPhr, no gene assigned. Closed in the default model.
- PAP [endoplasmic reticulum] => PAP [cytosol]. PAPitr, no gene assigned. Closed in the default model.
- UDP-glucuronate + thiomethyl-conjugate-acetaminophen => H+ + UDP + glucuronide-thiomethyl-acetaminophen conjugate in the endoplasmic reticulum. glucuronidation of thiomethyl-acetaminophen conjugate in hepatocytes, no gene assigned. PMID 1026559. Closed in the default model.
- H+ + NADPH + O2 + thiomethyl-conjugate-acetaminophen => H2O + NADP+ + thiomethyl-sulphoxide-conjugate-acetaminophen in the endoplasmic reticulum. formation of thiomethyl-sulphoxide-conjugate of acetaminophen in hepatocytes, no gene assigned. PMID 11215692. Closed in the default model.
- UDP-glucuronate + thiomethyl-sulphoxide-conjugate-acetaminophen => H+ + UDP + thiomethyl-sulphoxide-acetaminophen-glucuronide in the endoplasmic reticulum. glucuronidation of thiomethyl-sulphoxide-conjugate of acetaminophen in hepatocytes, no gene assigned. PMID 1026559. Closed in the default model.
- thiomethyl-sulphoxide-conjugate-acetaminophen [endoplasmic reticulum] => thiomethyl-sulphoxide-conjugate-acetaminophen [cytosol]. THSACMPitr, no gene assigned. Closed in the default model.
- thiomethyl-conjugate-acetaminophen [endoplasmic reticulum] => thiomethyl-conjugate-acetaminophen [cytosol]. TMACMPitr, no gene assigned. Closed in the default model.
- ATP [cytosol] + H2O [cytosol] + acetaminophen/paracetamol [extracellular] => ADP [cytosol] + H+ [cytosol] + Pi [cytosol] + acetaminophen/paracetamol [cytosol]. uptake of acetaminophen by the hepatocytes, encoded by ABCC3. Closed in the default model.
- acetaminophen-glutathione-conjugate [extracellular] => acetaminophen-glutathione-conjugate [cytosol]. uptake of acetaminophen-glutathione-conjugate into the enterocytes, no gene assigned. PMID 533560. Closed in the default model.
- ATP [cytosol] + H2O [cytosol] + acetaminophen-glutathione-conjugate [cytosol] => ADP [cytosol] + H+ [cytosol] + Pi [cytosol] + acetaminophen-glutathione-conjugate [extracellular]. efflux of acetaminophen-glutathione-conjugate from enterocytes into portal blood, encoded by ABCC3. Closed in the default model.
- ATP [cytosol] + H2O [cytosol] + acetaminophen-glutathione-conjugate [extracellular] => ADP [cytosol] + H+ [cytosol] + Pi [cytosol] + acetaminophen-glutathione-conjugate [cytosol]. uptake of acetaminophen-glutathione-conjugate by the hepatocytes, encoded by ABCC3. Closed in the default model.
- acetaminophen-glutathione-conjugate [cytosol] => acetaminophen-glutathione-conjugate [endoplasmic reticulum]. ACMPGLUTitr, no gene assigned. Closed in the default model.
- acetaminophen-glutathione-conjugate => glutamate + cysteine-conjugate-acetaminophen + glycine in the endoplasmic reticulum. ACMPGLUTTRsc, no gene assigned. Closed in the default model.
- glycine [endoplasmic reticulum] => glycine [cytosol]. GLYitr, no gene assigned. Closed in the default model.
- cysteine-conjugate-acetaminophen [endoplasmic reticulum] => cysteine-conjugate-acetaminophen [cytosol]. CYSACMPitr, no gene assigned. Closed in the default model.
- acetyl-CoA + cysteine-conjugate-acetaminophen => CoA + H+ + acetaminophen-mercapturate-conjugate/N-acetyl-cysteine-acetaminophen in the cytosol. acetylation of cysteine-conjugate-acetaminophen in hepatocytes, no gene assigned. PMID 11215692. Closed in the default model.
- ATP [cytosol] + H2O [cytosol] + acetaminophen-mercapturate-conjugate/N-acetyl-cysteine-acetaminophen [cytosol] => ADP [cytosol] + H+ [cytosol] + Pi [cytosol] + acetaminophen-mercapturate-conjugate/N-acetyl-cysteine-acetaminophen [extracellular]. efflux of acetaminophen-mercapturate-conjugate from enterocytes into portal blood, encoded by ABCC3. Closed in the default model.
- ATP [cytosol] + H2O [cytosol] + acetaminophen-mercapturate-conjugate/N-acetyl-cysteine-acetaminophen [extracellular] => ADP [cytosol] + H+ [cytosol] + Pi [cytosol] + acetaminophen-mercapturate-conjugate/N-acetyl-cysteine-acetaminophen [cytosol]. uptake of acetaminophen-mercapturate-conjugate by the hepatocytes, encoded by ABCC3. Closed in the default model.
- ATP [cytosol] + H2O [cytosol] + cysteine-conjugate-acetaminophen [cytosol] => ADP [cytosol] + H+ [cytosol] + Pi [cytosol] + cysteine-conjugate-acetaminophen [extracellular]. efflux of cysteine-conjugate-acetaminophen into hepatic vein, no gene assigned. PMID 1026559, 11215692. Closed in the default model.
- H+ + NADPH + O2 + AM1 (cyclosporine) => H2O + NADP+ + AM19 (cyclosporine) in the endoplasmic reticulum. alternative pathway for formation of AM19 from AM1 in hepatocytes (EC 1.14.13.-, 1.14.14.1), encoded by CYP3A5 or CYP3A4. PMID 8595701. Closed in the default model.
- AM19 (cyclosporine) [endoplasmic reticulum] => AM19 (cyclosporine) [cytosol]. AM19CSitr, no gene assigned. Closed in the default model.
- ATP [cytosol] + H2O [cytosol] + AM19 (cyclosporine) [cytosol] => ADP [cytosol] + H+ [cytosol] + Pi [cytosol] + AM19 (cyclosporine) [extracellular]. efflux of AM19-cyclosporine into bile, no gene assigned. PMID 8361996, 8595701, 3276417, 1788988. Closed in the default model.
- AM19 (cyclosporine) [cytosol] => AM19 (cyclosporine) [extracellular]. efflux of AM19-cyclosporine into hepatic vein, no gene assigned. PMID 8361996, 8595701, 3276417, 1788988. Closed in the default model.
- H+ + NADPH + O2 + AM9 (cyclosporine) => H2O + NADP+ + AM19 (cyclosporine) in the endoplasmic reticulum. oxidation of AM9 to AM19 (cyclosporine) in hepatocytes, no gene assigned. PMID 8361996, 2568911, 10503812. Closed in the default model.
- H+ + SAH + AM1A (cyclosporine) => SAM + AM1A4N (cyclosporine) in the cytosol. demethylation of AM1A to AM1A4N in hepatocytes, no gene assigned. PMID 8361996, 2568911, 10503812. Closed in the default model.
- ATP [cytosol] + H2O [cytosol] + AM1A4N (cyclosporine) [cytosol] => ADP [cytosol] + H+ [cytosol] + Pi [cytosol] + AM1A4N (cyclosporine) [extracellular]. efflux of AM1A4N-cyclosporine into bile, no gene assigned. PMID 1788988, 8361996, 8595701, 3276417. Closed in the default model.
- O2 + AM1c (cyclosporine) => H+ + H2O + AM1Ac (cyclosporine) in the endoplasmic reticulum. oxidation of AM1c to AM1Ac in hepatocytes (alternative mechanism), no gene assigned. PMID 8595701, 8361996. Closed in the default model.
- NADPH + O2 + AM1AL (cyclosporine) => H2O + NADP+ + AM1A (cyclosporine) in the endoplasmic reticulum. formation of AM1A-cyclosporine in hepatocytes, no gene assigned. PMID 8361996, 2568911, 10503812. Closed in the default model.
- AM1A (cyclosporine) [endoplasmic reticulum] => AM1A (cyclosporine) [cytosol]. AM1ACSitr, no gene assigned. Closed in the default model.
- ATP [cytosol] + H2O [cytosol] + AM1A (cyclosporine) [cytosol] => ADP [cytosol] + H+ [cytosol] + Pi [cytosol] + AM1A (cyclosporine) [extracellular]. efflux of AM1A-cyclosporine into bile, no gene assigned. PMID 8361996, 8595701, 3276417, 1788988. Closed in the default model.
- AM1A (cyclosporine) [cytosol] => AM1A (cyclosporine) [extracellular]. efflux of AM1A (cyclosporine) into portal blood, no gene assigned. PMID 8849485, 1389941, 8361996, 8595701. Closed in the default model.
- NADP+ + AM1 (cyclosporine) => H+ + NADPH + AM1AL (cyclosporine) in the cytosol. formation of AM1AL-cyclosporine in hepatocytes, no gene assigned. PMID 8361996, 2568911, 10503812. Closed in the default model.
- ATP [cytosol] + H2O [cytosol] + AM1AL (cyclosporine) [cytosol] => ADP [cytosol] + H+ [cytosol] + Pi [cytosol] + AM1AL (cyclosporine) [extracellular]. efflux of AM1AL-cyclosporine into bile, no gene assigned. PMID 1788988, 8361996, 8595701, 3276417. Closed in the default model.
- AM1AL (cyclosporine) [cytosol] => AM1AL (cyclosporine) [extracellular]. efflux of AM1AL (cyclosporine) into portal blood, no gene assigned. PMID 8849485, 1389941, 8361996, 8595701. Closed in the default model.
- AM1AL (cyclosporine) [cytosol] => AM1AL (cyclosporine) [endoplasmic reticulum]. AM1ALCSitr, no gene assigned. Closed in the default model.
- H+ + SAH + AM1c9 (cyclosporine) => SAM + AM1c4N9 (cyclosporine) in the cytosol. demethylation of AM1c9 to AM1c4N9 in hepatocytes (alternative mechanism), no gene assigned. PMID 8595701, 8361996. Closed in the default model.
- ATP [cytosol] + H2O [cytosol] + AM1c4N9 (cyclosporine) [cytosol] => ADP [cytosol] + H+ [cytosol] + Pi [cytosol] + AM1c4N9 (cyclosporine) [extracellular]. efflux of AM1c4N9-cyclosporine into bile, no gene assigned. PMID 1788988, 8361996, 8595701, 3276417. Closed in the default model.
- H+ + NADPH + O2 + AM1c (cyclosporine) => H2O + NADP+ + AM1c9 (cyclosporine) in the endoplasmic reticulum. oxidation of AM1c to AM1c9 in hepatocytes (alternative mechanism), no gene assigned. PMID 8595701, 8361996. Closed in the default model.
- AM1c9 (cyclosporine) [endoplasmic reticulum] => AM1c9 (cyclosporine) [cytosol]. AM1C9CSitr, no gene assigned. Closed in the default model.
- ATP [cytosol] + H2O [cytosol] + AM1c9 (cyclosporine) [cytosol] => ADP [cytosol] + H+ [cytosol] + Pi [cytosol] + AM1c9 (cyclosporine) [extracellular]. efflux of AM1c9-cyclosporine into bile, no gene assigned. PMID 8361996, 8595701, 3276417, 1788988. Closed in the default model.
- AM1c9 (cyclosporine) [cytosol] => AM1c9 (cyclosporine) [extracellular]. efflux of AM1c9-cyclosporine into hepatic vein, no gene assigned. PMID 8361996, 8595701, 3276417, 1788988. Closed in the default model.
- H+ + NADPH + O2 + cyclosporine => H2O + NADP+ + AM1c (cyclosporine) in the endoplasmic reticulum. oxidation of cyclosporine to AM1c in hepatocytes, no gene assigned. PMID 8361996, 2568911, 10503812. Closed in the default model.
- UDP-glucuronate + AM1c (cyclosporine) => H+ + UDP + AM1c-glucuronide (cyclosporine) in the endoplasmic reticulum. glucuronidation of AM1c in hepatocytes, no gene assigned. PMID 8361996. Closed in the default model.
- AM1c (cyclosporine) [endoplasmic reticulum] => AM1c (cyclosporine) [cytosol]. AM1CCSitr, no gene assigned. Closed in the default model.
- ATP [cytosol] + H2O [cytosol] + AM1c (cyclosporine) [cytosol] => ADP [cytosol] + H+ [cytosol] + Pi [cytosol] + AM1c (cyclosporine) [extracellular]. efflux of AM1c-cyclosporine into bile, no gene assigned. PMID 8361996, 8595701, 3276417, 1788988. Closed in the default model.
- AM1c (cyclosporine) [cytosol] => AM1c (cyclosporine) [extracellular]. efflux of AM1c-cyclosporine into hepatic vein, no gene assigned. PMID 8361996, 8595701, 3276417, 1788988. Closed in the default model.
- H+ + NADPH + O2 + cyclosporine => H2O + NADP+ + AM1 (cyclosporine) in the endoplasmic reticulum. oxidation of cyclosporine to AM1 in hepatocytes (EC 1.14.13.-, 1.14.14.1), encoded by CYP3A5 or CYP3A4. PMID 8361996, 2568911, 10503812. Closed in the default model.
- AM1 (cyclosporine) [endoplasmic reticulum] => AM1 (cyclosporine) [cytosol]. AM1CSAitr, no gene assigned. Closed in the default model.
- AM1 (cyclosporine) [cytosol] => AM1 (cyclosporine) [extracellular]. efflux of AM1 (cyclosporine) into portal blood, no gene assigned. PMID 8849485, 1389941, 8361996, 8595701. Closed in the default model.
- ATP [cytosol] + H2O [cytosol] + AM1 (cyclosporine) [cytosol] => ADP [cytosol] + H+ [cytosol] + Pi [cytosol] + AM1 (cyclosporine) [extracellular]. efflux of AM1-cyclosporine into bile, no gene assigned. PMID 8361996, 8595701, 3276417, 1788988. Closed in the default model.
- H+ + SAH + AM9 (cyclosporine) => SAM + AM4N9 (cyclosporine) in the cytosol. demethylation of AM9 to AM4N9 in hepatocytes, no gene assigned. PMID 8361996, 2568911, 10503812. Closed in the default model.
- AM4N9 (cyclosporine) [cytosol] => AM4N9 (cyclosporine) [extracellular]. efflux of AM4N9-cyclosporine into hepatic vein, no gene assigned. PMID 8361996, 8595701, 3276417, 1788988. Closed in the default model.
- ATP [cytosol] + H2O [cytosol] + AM4N9 (cyclosporine) [cytosol] => ADP [cytosol] + H+ [cytosol] + Pi [cytosol] + AM4N9 (cyclosporine) [extracellular]. efflux of AM4N9-cyclosporine into bile, no gene assigned. PMID 8361996, 8595701, 3276417, 1788988. Closed in the default model.
- H+ + NADPH + O2 + AM4N (cyclosporine) => H2O + NADP+ + AM4N9 (cyclosporine) in the endoplasmic reticulum. oxidation of AM4N to AM4N9 in hepatocytes, no gene assigned. PMID 8361996, 2568911, 10503812. Closed in the default model.
- AM4N9 (cyclosporine) [endoplasmic reticulum] => AM4N9 (cyclosporine) [cytosol]. AM4N9CSitr, no gene assigned. Closed in the default model.
- H+ + SAH + cyclosporine => SAM + AM4N (cyclosporine) in the cytosol. demethylation of cyclosporine to AM4N in hepatocytes, no gene assigned. PMID 8361996, 2568911, 10503812. Closed in the default model.
- ATP [cytosol] + H2O [cytosol] + AM4N (cyclosporine) [cytosol] => ADP [cytosol] + H+ [cytosol] + Pi [cytosol] + AM4N (cyclosporine) [extracellular]. efflux of AM4N-cyclosporine into bile, no gene assigned. PMID 8361996, 8595701, 3276417, 1788988. Closed in the default model.
- AM4N (cyclosporine) [cytosol] => AM4N (cyclosporine) [extracellular]. efflux of AM4N (cyclosporine) into portal blood, no gene assigned. PMID 8849485, 1389941, 8361996, 8595701. Closed in the default model.
- AM4N (cyclosporine) [cytosol] => AM4N (cyclosporine) [endoplasmic reticulum]. AM4NCSitr, no gene assigned. Closed in the default model.
- H+ + NADPH + O2 + cyclosporine => H2O + NADP+ + AM9 (cyclosporine) in the endoplasmic reticulum. oxidation of cyclosporine to AM9 in hepatocytes (EC 1.14.13.-, 1.14.14.1), encoded by CYP3A5 or CYP3A4. PMID 8361996, 2568911, 10503812. Closed in the default model.
- AM9 (cyclosporine) [endoplasmic reticulum] => AM9 (cyclosporine) [cytosol]. AM9CSAitr, no gene assigned. Closed in the default model.
- ATP [cytosol] + H2O [cytosol] + AM9 (cyclosporine) [cytosol] => ADP [cytosol] + H+ [cytosol] + Pi [cytosol] + AM9 (cyclosporine) [extracellular]. efflux of AM9-cyclosporine into bile, no gene assigned. PMID 8361996, 8595701, 3276417, 1788988. Closed in the default model.
- AM9 (cyclosporine) [cytosol] => AM9 (cyclosporine) [extracellular]. efflux of AM9 (cyclosporine) into portal blood, no gene assigned. PMID 8849485, 1389941, 8361996, 8595701. Closed in the default model.
- H+ [extracellular] + atorvastatin-acid [extracellular] => H+ [cytosol] + atorvastatin-acid [cytosol]. uptake of atorvastatin by enterocytes by MCT1, encoded by SLC16A1. PMID 10751037, 14695265, 9639576. Closed in the default model.
- ATP [cytosol] + H2O [cytosol] + atorvastatin-acid [cytosol] => ADP [cytosol] + H+ [cytosol] + Pi [cytosol] + atorvastatin-acid [extracellular]. efflux of atorvastatin acid by P-gp from the enterocytes into lumen (EC 3.6.3.44), encoded by ABCB1. PMID 10751037, 15616150. Closed in the default model.
- HCO3- [cytosol] + atorvastatin-acid [extracellular] => HCO3- [extracellular] + atorvastatin-acid [cytosol]. uptake of atorvastatin by enterocytes, encoded by SLCO2B1. Closed in the default model.
- ATP + atorvastatin-acid => AMP + PPi + atorvastatin-lactone in the cytosol. lactonization of atorvastatin in hepatocytes, no gene assigned. PMID 11038166, 14531725, 11950779. Closed in the default model.
- H2O + atorvastatin-lactone => H+ + atorvastatin-acid in the cytosol. conversion of lactone to acid form of atorvastatin in hepatocytes (EC 3.1.1.2), encoded by PON3. PMID 11038166, 14531725, 11950779. Closed in the default model.
- atorvastatin-acid [cytosol] => atorvastatin-acid [endoplasmic reticulum]. ATVACIDitr, no gene assigned. Closed in the default model.
- UDP-glucuronate + atorvastatin-acid => UDP + atorvastatin-acyl-glucuronide / G2 in the endoplasmic reticulum. glucuronidation of atorvastatin to atorvastatin acyl glucuronide (G2) in hepatocytes (EC 2.4.1.17), encoded by UGT2B7 or UGT1A1 or UGT1A8 or UGT1A3 or UGT1A4. PMID 17470524. Closed in the default model.
- atorvastatin-acyl-glucuronide / G2 => glucuronate + atorvastatin-lactone in the endoplasmic reticulum. spontaneous conversion of glucuronide (G2) to lactone form of atorvastatin, no gene assigned. PMID 17470524. Closed in the default model.
- UDP-glucuronate + atorvastatin-lactone => H+ + UDP + atorvastatin-lactone-ether-glucuronide / G3 in the endoplasmic reticulum. glucuronidation of atorvastatin lactone to atorvastain lactone ether glucuronide (G3) in hepatocytes (EC 2.4.1.17), encoded by UGT2B7 or UGT1A1 or UGT1A8 or UGT1A3 or UGT1A4. PMID 17470524. Closed in the default model.
- H2O + atorvastatin-lactone-ether-glucuronide / G3 => glucuronate + atorvastatin-lactone in the endoplasmic reticulum. spontaneous conversion of atorvastain lactone ether glucuronide (G3) to atorvastatin-lactone in hepatocytes, no gene assigned. PMID 17470524. Closed in the default model.
- 2 UDP-glucuronate + atorvastatin-acid => 2 H+ + 2 UDP + atorvastatin-ether-glucuronide -G1 in the endoplasmic reticulum. glucuronidation of atorvastatin to atorvastatin ether glucuronide (G1) in hepatocytes (EC 2.4.1.17), encoded by UGT1A9 or UGT1A3 or UGT1A4. PMID 17470524.
- 2 H2O + atorvastatin-ether-glucuronide -G1 => 2 glucuronate + atorvastatin-acid in the endoplasmic reticulum. spontaneous conversion of atorvastatin ether glucuronide (G1) to atorvastatin-acid, no gene assigned. PMID 17470524.
- ATP [cytosol] + H2O [cytosol] + atorvastatin-lactone [cytosol] => ADP [cytosol] + H+ [cytosol] + Pi [cytosol] + atorvastatin-lactone [extracellular]. efflux of atorvastatin lactone by P-gp from the enterocytes into lumen (EC 3.6.3.44), encoded by ABCB1. PMID 15616150. Closed in the default model.
- HCO3- [cytosol] + atorvastatin-lactone [extracellular] => HCO3- [extracellular] + atorvastatin-lactone [cytosol]. uptake of atorvastatin-lactone into hepatocytes, encoded by SLCO1B1 or SLCO2B1. Closed in the default model.
- atorvastatin-lactone [cytosol] => atorvastatin-lactone [endoplasmic reticulum]. ATVLACitr, no gene assigned. Closed in the default model.
- atorvastatin-lactone [extracellular] => atorvastatin-lactone [cytosol]. passive diffusion of atorvastatin lactone into hepatocytes, no gene assigned. PMID 21710988, 14531725. Closed in the default model.
- atorvastatin-acid [extracellular] => atorvastatin-acid [cytosol]. passive diffusion of atorvastatin into enterocytes, no gene assigned. PMID 21710988, 14531725. Closed in the default model.
- ATP [cytosol] + H2O [cytosol] + carboxy-gliclazide [cytosol] => ADP [cytosol] + H+ [cytosol] + Pi [cytosol] + carboxy-gliclazide [extracellular]. excretion of carboxy-gliclazide into bile, no gene assigned. PMID 1794262. Closed in the default model.
- O2 + Methyl-hydroxy-gliclazide => H+ + H2O + carboxy-gliclazide in the endoplasmic reticulum. oxidation of methyl-hydroxy-gliclazide to carboxy-gliclazide in hepatocytes, no gene assigned. PMID 18204476, 1794262, 17517049, 8825191, 3984386. Closed in the default model.
- carboxy-gliclazide [endoplasmic reticulum] => carboxy-gliclazide [cytosol]. CRGLZitr, no gene assigned. Closed in the default model.
- carboxy-gliclazide [cytosol] => carboxy-gliclazide [extracellular]. excretion of carboxy-gliclazide into hepatic vein, no gene assigned. PMID 8825191. Closed in the default model.
- H+ + NADPH + O2 + cerivastatin-M1 => H2O + NADP+ + cerivastatin-M24 in the endoplasmic reticulum. hydroxylation of cerivastatin-M1 to M24 in hepatocytes (EC 1.14.14.1, 1.14.13.-), encoded by CYP2C8 or CYP3A4. PMID 10976657, 12433802, 9172950, 10976657, 20739906, 9804052, 11129127. Closed in the default model.
- cerivastatin-M24 [endoplasmic reticulum] => cerivastatin-M24 [cytosol]. CRVSM24itr, no gene assigned. Closed in the default model.